One subsystem of E_rectale_ATCC33656 (cumbof/muODE), a genome-scale metabolic model of an organism or community that the file does not name: 5 reactions and 6 genes.

- NH3 + ATP + Undecaprenyl-diphospho-N-acetylmuramoyl-(N-acetylglucosamine)-L-alanyl-D-glutamyl-L-lysyl-D-alanyl-D-alanine => Phosphate + H+ + ADP + Undecaprenyl-diphospho-N-acetylmuramoyl-(N-acetylglucosamine)-L-alanyl-D-glutaminyl-L-lysyl-D-alanyl-D-alanine in the cytosol. glutamine synthetase, putative (EC 6.3.1.2), encoded by NC_012781_1_2248 or NC_012781_1_609.
- NH3 + ATP + Undecaprenyl-diphospho-N-acetylmuramoyl--N-acetylglucosamine-L-ala-D-glu-meso-2-6-diaminopimeloyl-D-ala-D-ala => Phosphate + H+ + ADP + Undecaprenyl-diphospho-N-acetylmuramoyl-(N-acetylglucosamine)-L-alanyl-D-glutaminyl-meso-2,6-diaminopimeloyl-D-alanyl-D-alanine in the cytosol. glutamine synthetase, putative (EC 6.3.1.2), encoded by NC_012781_1_2248 or NC_012781_1_609.
- H2O + NADP + L-Glutamate <=> H+ + NH3 + NADPH + 2-Oxoglutarate in the cytosol. L-Glutamate:NADP+ oxidoreductase (deaminating) (EC 1.4.1.3, 1.4.1.4), encoded by ((NC_012781_1_1608 or NC_012781_1_2018) and NC_012781_1_2019) or NC_012781_1_2781.
- 2 H+ + 2-Oxoglutarate + L-Glutamine + 2 Reducedferredoxin => 2 L-Glutamate + 2 Oxidizedferredoxin in the cytosol. L-Glutamate:ferredoxin oxidoreductase (transaminating) (EC 1.4.7.1), encoded by NC_012781_1_2019.
- NH3 + ATP + L-Glutamate => Phosphate + H+ + ADP + L-Glutamine in the cytosol. L-Glutamate:ammonia ligase (ADP-forming) (EC 6.3.1.2), encoded by NC_012781_1_2248 or NC_012781_1_609.

Genes: NC_012781_1_1608, NC_012781_1_2018, NC_012781_1_2019, NC_012781_1_2781, NC_012781_1_2248, NC_012781_1_609

Subsystem: ammonia assimilation cycle II